Purine synthesis in Streptococcus mutans TCI 70
Subsystem of AGORA2 Streptococcus mutans TCI 70, a genome-scale metabolic model of Streptococcus mutans TCI 70, version 2.01. It holds 11 reactions and 16 genes.

1. adenylsuccinate lyase, EC 4.3.2.2
   N6-(1,2-Dicarboxyethyl)-AMP ⇌ AMP + Fumarate  (cytosol)
   Genes: (K59_RS0100255 or WP_002303593.1) or (WP_002303593.1 or K59_RS0100255)

2. adenylosuccinate lyase, EC 4.3.2.2
   (S)-2-[5-Amino-1-(5-phospho-D-ribosyl)imidazole-4-carboxamido]succinate ⇌ 5-Amino-1-(5-Phospho-D-ribosyl)imidazole-4-carboxamide + Fumarate  (cytosol)
   Genes: (K59_RS0100255 or WP_002303593.1) or (K59_RS0100255 or WP_002303593.1)

3. Phosphoribosylaminoimidazolecarboxamide Formyltransferase, EC 2.1.2.3
   10-Formyltetrahydrofolate + 5-Amino-1-(5-Phospho-D-ribosyl)imidazole-4-carboxamide ⇌ 5-Formamido-1-(5-phospho-D-ribosyl)imidazole-4-carboxamide + 5,6,7,8-Tetrahydrofolate  (cytosol)
   Genes: K59_RS0100205 and K59_RS0100205

4. IMP Cyclohydrolase, EC 2.1.2.3, 3.5.4.10
   H2O + IMP ⇌ 5-Formamido-1-(5-phospho-D-ribosyl)imidazole-4-carboxamide  (cytosol)
   Genes: K59_RS0100205 and K59_RS0100205

5. Glutamine Phosphoribosyldiphosphate Amidotransferase, EC 2.4.2.14
   L-glutamine + H2O + 5-Phospho-alpha-D-ribose 1-diphosphate → L-glutamate + Diphosphate + 5-Phospho-beta-D-ribosylamine  (cytosol)
   Genes: (WP_019322429.1 or K59_RS0100185) or (WP_002266320.1 or K59_RS0102300)

6. phosphoribosylglycinamide synthetase, EC 6.3.4.13
   ATP + Glycine + 5-Phospho-beta-D-ribosylamine → ADP + N1-(5-Phospho-D-ribosyl)glycinamide + H+ + phosphate  (cytosol)
   Genes: WP_019322433.1 or K59_RS0100225

7. phosphoribosylglycinamide formyltransferase, irreversible, EC 2.1.2.2
   10-Formyltetrahydrofolate + N1-(5-Phospho-D-ribosyl)glycinamide → N2-Formyl-N1-(5-phospho-D-ribosyl)glycinamide + H+ + 5,6,7,8-Tetrahydrofolate  (cytosol)
   Genes: (K59_RS0100195 or WP_002267558.1) or (WP_002267558.1 or K59_RS0100195)

8. Phosphoribosylformylglycinamidine Synthase, EC 6.3.5.3
   ATP + N2-Formyl-N1-(5-phospho-D-ribosyl)glycinamide + L-glutamine + H2O → ADP + 2-(Formamido)-N1-(5-phospho-D-ribosyl)acetamidine + L-glutamate + H+ + phosphate  (cytosol)
   Genes: unknown gene and K59_RS0100175 and K59_RS0100175

9. phosphoribosylaminoimidazole synthase, EC 6.3.3.1
   ATP + 2-(Formamido)-N1-(5-phospho-D-ribosyl)acetamidine → ADP + 5-amino-1-(5-phospho-D-ribosyl)imidazole + 2 H+ + phosphate  (cytosol)
   Genes: K59_RS1000000109850 or K59_RS1000000109850

10. Phosphoribosylaminoimidazole carboxylase, EC 4.1.1.21
   5-amino-1-(5-phospho-D-ribosyl)imidazole + ATP + Bicarbonate → 5-amino-1-(5-phospho-D-ribosyl)imidazole-4-carboxylate + ADP + H+ + phosphate  (cytosol)
   Genes: K59_RS0100240 and K59_RS0100235

11. phosphoribosylaminoimidazolesuccinocarboxamide synthase, EC 6.3.2.6
   5-amino-1-(5-phospho-D-ribosyl)imidazole-4-carboxylate + L-aspartate + ATP → (S)-2-[5-Amino-1-(5-phospho-D-ribosyl)imidazole-4-carboxamido]succinate + ADP + H+ + phosphate  (cytosol)
   Genes: K59_RS0100170 or K59_RS1000000109850